Vibrio vulnificus YJ016 SEED model (ModelSEED/ProjectNotebooks): Butanol Biosynthesis
Organism: Vibrio vulnificus YJ016
3 reactions and 5 genes.

1. (S)-3-Hydroxybutanoyl-CoA hydro-lyase, EC 4.2.1.17
   (S)-3-Hydroxybutyryl-CoA <=> H2O + Crotonyl-CoA  (cytosol)
   Genes: peg.2508 or peg.98

2. Butanoyl-CoA:(acceptor) 2,3-oxidoreductase, EC 1.3.1.44
   NADH + H+ + Crotonyl-CoA => NAD + Butyryl-CoA  (cytosol)
   Genes: peg.1504 or peg.2587

3. Acetyl-CoA:formate C-acetyltransferase, EC 2.3.1.54
   Acetyl-CoA + Formate <=> CoA + Pyruvate  (cytosol)
   Genes: peg.2410

Genes: peg.1504, peg.2587, peg.2508, peg.98, peg.2410